Phenylalanine, tyrosine and tryptophan biosynthesis in Leuconostoc carnosum (strain JB16)
Subsystem of Path2Models BMID000000142592, a genome-scale metabolic model of Leuconostoc carnosum (strain JB16). It holds 26 reactions and 16 genes.
The model assigns no subsystems; reactions are grouped by the KEGG pathway of their KEGG reaction, so a group may be only a fragment of its pathway. Arrows are two-way because the pipeline did not curate directions.

- H2O + D-glyceraldehyde 3-phosphate + L-tryptophan zwitterion <=> L-serine + (1S,2R)-1-C-(indol-3-yl)glycerol 3-phosphate(2-) in the intracellular. L-serine hydro-lyase [adding 1-C-(indol-3-yl)glycerol 3-phosphate; L-tryptophan and glyceraldehyde-3-phosphate-forming] (EC 4.2.1.20), encoded by C270_03605 or C270_03625.
- indole + D-glyceraldehyde 3-phosphate <=> (1S,2R)-1-C-(indol-3-yl)glycerol 3-phosphate(2-) in the intracellular. (1S,2R)-1-C-(indol-3-yl)glycerol 3-phosphate D-glyceraldehyde-3-phosphate-lyase (EC 4.1.2.8, 4.2.1.20), encoded by C270_03625.
- H(+) + 1-(2-carboxylatophenylamino)-1-deoxy-D-ribulose 5-phosphate(3-) <=> CO(2) + H2O + (1S,2R)-1-C-(indol-3-yl)glycerol 3-phosphate(2-) in the intracellular. 1-(2-Carboxyphenylamino)-1-deoxy-D-ribulose-5-phosphate carboxy-lyase(cyclizing) (EC 4.1.1.48), encoded by C270_03615.
- prephenate + NAD(+) <=> NADH(2-) + CO(2) + 3-(4-hydroxyphenyl)pyruvate in the intracellular. Prephenate:NAD+ oxidoreductase(decarboxylating) (EC 1.3.1.12, 1.3.1.43, 1.3.1.52), encoded by C270_04550.
- 2-oxoglutarate + L-tyrosine zwitterion <=> 3-(4-hydroxyphenyl)pyruvate + L-glutamate in the intracellular. L-tyrosine:2-oxoglutarate aminotransferase (EC 2.6.1.1, 2.6.1.5, 2.6.1.57, 2.6.1.9), encoded by C270_02300.
- CO(2) + 3-(4-hydroxyphenyl)pyruvate + NADPH <=> NADP(+) + prephenate in the intracellular. Prephenate:NADP+ oxidoreductase(decarboxylating) (EC 1.3.1.13, 1.3.1.43), encoded by C270_04550.
- H(+) + NADPH + 3-Dehydroshikimate <=> NADP(+) + shikimate in the intracellular. Shikimate:NADP+ 3-oxidoreductase (EC 1.1.1.25, 1.1.1.282), encoded by C270_04575.
- H(+) + 3-phosphoshikimate + ADP <=> ATP + shikimate in the intracellular. ATP:shikimate 3-phosphotransferase (EC 2.7.1.71), encoded by C270_04545.
- 3-Dehydroshikimate + pyrroloquinoline quinol(3-) <=> pyrroloquinoline quinone + shikimate in the intracellular. Shikimate:pyrroloquinoline-quinone 3-oxidoreductase (EC 1.1.5.8, 1.1.99.25), encoded by C270_04575.
- H(+) + NADH(2-) + 3-Dehydroshikimate <=> shikimate + NAD(+) in the intracellular. shikimate:NAD+ 3-oxidoreductase (EC 1.1.1.-, 1.1.1.25, 1.1.1.282), encoded by C270_04575.
- H2O + NAD(+) + L-phenylalanine <=> H(+) + NADH(2-) + NH4(+) + keto-phenylpyruvate in the intracellular. L-phenylalanine:NAD+ oxidoreductase (deaminating) (EC 1.4.1.20, 1.4.1.9), encoded by C270_02300.
- H(+) + anthranilate + H2O + pyruvate <=> NH4(+) + chorismate(2-) in the intracellular. chorismate pyruvate-lyase (amino-accepting; anthranilate-forming) (EC 4.1.3.27), encoded by C270_03630 or C270_03635.
- chorismate(2-) + phosphate <=> 5-O-(1-carboxylatovinyl)-3-phosphonatoshikimate in the intracellular. 5-O-(1-Carboxyvinyl)-3-phosphoshikimate phosphate-lyase (chorismate-forming) (EC 4.2.3.5), encoded by C270_04560.
- 3-phosphoshikimate + phosphoenolpyruvate <=> 5-O-(1-carboxylatovinyl)-3-phosphonatoshikimate + phosphate in the intracellular. Phosphoenolpyruvate:3-phosphoshikimate 5-O-(1-carboxyvinyl)-transferase (EC 2.5.1.19), encoded by C270_04555.
- H(+) + anthranilate + pyruvate + L-glutamate <=> chorismate(2-) + L-glutamine zwitterion in the intracellular. Chorismate pyruvate-lyase (amino-accepting) (EC 4.1.3.27), encoded by C270_03630 or C270_03635.
- H2O + dioxygen + L-phenylalanine <=> NH4(+) + keto-phenylpyruvate + hydrogen peroxide in the intracellular. L-Phenylalanine:oxygen oxidoreductase (deaminating) (EC 1.4.3.2), encoded by C270_02300.
- H(+) + H2O + dioxygen + L-tyrosine zwitterion <=> H(+) + NH4(+) + 3-(4-hydroxyphenyl)pyruvate + hydrogen peroxide in the intracellular. L-Tyrosine:oxygen oxidoreductase (deaminating) (EC 1.4.3.2), encoded by C270_02300.
- pyruvate + L-tyrosine zwitterion <=> 3-(4-hydroxyphenyl)pyruvate + L-alanine zwitterion in the intracellular. L-tyrosine:pyruvate aminotransferase (EC 2.6.1.58), encoded by C270_02300.
- pyruvate + L-phenylalanine <=> keto-phenylpyruvate + L-alanine zwitterion in the intracellular. L-phenylalanine:pyruvate aminotransferase (EC 2.6.1.58), encoded by C270_02300.
- 2-oxoglutarate + L-phenylalanine <=> keto-phenylpyruvate + L-glutamate in the intracellular. L-Phenylalanine:2-oxoglutarate aminotransferase (EC 2.6.1.1, 2.6.1.24, 2.6.1.42, 2.6.1.5, 2.6.1.57, 2.6.1.58, 2.6.1.60, 2.6.1.7, 2.6.1.9), encoded by C270_02300.
- H2O + L-tryptophan zwitterion <=> indole + L-serine in the intracellular. L-serine hydro-lyase (adding indole; L-tryptophan-forming) (EC 4.2.1.122, 4.2.1.20), encoded by C270_03605 or C270_03625.
- H2O + D-erythrose 4-phosphate(2-) + phosphoenolpyruvate <=> 7-phospho-2-dehydro-3-deoxy-D-arabino-heptonate + phosphate in the intracellular. Phosphoenolpyruvate:D-erythrose-4-phosphate C-(1-carboxyvinyl)transferase (phosphate hydrolysing, 2-carboxy-2-oxoethyl-forming) (EC 2.5.1.54, 4.1.2.15), encoded by C270_04570.
- (-)-3-dehydroquinate + phosphate <=> 7-phospho-2-dehydro-3-deoxy-D-arabino-heptonate in the intracellular. 2-Dehydro-3-deoxy-D-arabino-heptonate 7-phosphate phosphate-lyase (cyclyzing) (EC 4.2.3.4, 4.6.1.3), encoded by C270_04565.
- anthranilate + 5-phosphoribosyl diphosphate <=> diphosphate(3-) + N-(5-phosphonato-beta-D-ribosyl)anthranilate in the intracellular. N-(5-Phospho-D-ribosyl)anthranilate:pyrophosphate phosphoribosyl-transferase (EC 2.4.2.18), encoded by C270_03610.
- N-(5-phosphonato-beta-D-ribosyl)anthranilate <=> 1-(2-carboxylatophenylamino)-1-deoxy-D-ribulose 5-phosphate(3-) in the intracellular. N-(5-Phospho-beta-D-ribosyl)anthranilate ketol-isomerase (EC 5.3.1.24), encoded by C270_03620.
- H2O + 3-Dehydroshikimate <=> (-)-3-dehydroquinate in the intracellular. 3-Dehydroquinate hydro-lyase (EC 4.2.1.10), encoded by C270_04535.